Nitrogen metabolism in Coprococcus eutactus
Subsystem of 33043.0 (lanl/friendlyNets), a genome-scale metabolic model of Coprococcus eutactus. It holds 3 reactions and 2 genes.
The model file names no subsystems; reactions are grouped by the subsystem or pathway that their identifiers have in BiGG, VMH, KEGG or MetaCyc, so a group may be only a fragment of its pathway.

reaction | equation | compartment | EC | gene rule | PMID
rxn00109_c0: ammonia:NAD+ oxidoreductase | H2O + NAD + NH3 ⇌ Hydroxylamine + NADH + 2 H+ | cytosol | 1.7.1.10, 1.7.99.1 | WP_044997831.1 | -
rxn02529_c0: Cyanate C-N-lyase | Cyanate + H+ + H2CO3 ⇌ Carbamate + CO2 | cytosol | 4.2.1.104 | cynS | -
rxn05064_c0: carbamate hydro-lyase | 2 H+ + Carbamate → CO2 + NH3 | cytosol | 3.5.1.110, 4.2.1.104 | - | -